One subsystem of AGORA2 Blautia torques ERR1022304, a genome-scale metabolic model of Blautia torques ERR1022304, version 2.01: 144 reactions and 117 genes.

reaction | equation | compartment | EC | gene rule | PMID
Demand for ATP, Cytosolic | ATP + H2O => ADP + H+ + phosphate | cytosol | - | - | -
DNA replication | => DNA replication | cytosol | - | ERR1022304.contigs.RAST.CDS.2529 and ERR1022304.contigs.RAST.CDS.976 and unknown gene and (ERR1022304.contigs.RAST.CDS.25 or ERR1022304.contigs.RAST.CDS.1796) and (ERR1022304.contigs.RAST.CDS.2835 or ERR1022304.contigs.RAST.CDS.2302) and (ERR1022304.contigs.RAST.CDS.877 or ERR1022304.contigs.RAST.CDS.2157 or ERR1022304.contigs.RAST.CDS.599) and unknown gene and ERR1022304.contigs.RAST.CDS.606 and ERR1022304.contigs.RAST.CDS.2307 and ERR1022304.contigs.RAST.CDS.496 and (ERR1022304.contigs.RAST.CDS.2836 or ERR1022304.contigs.RAST.CDS.2304) and (ERR1022304.contigs.RAST.CDS.879 or ERR1022304.contigs.RAST.CDS.2067 or ERR1022304.contigs.RAST.CDS.1410) and ERR1022304.contigs.RAST.CDS.1781 and ERR1022304.contigs.RAST.CDS.1533 and (ERR1022304.contigs.RAST.CDS.391 or ERR1022304.contigs.RAST.CDS.1624 or ERR1022304.contigs.RAST.CDS.2621 or ERR1022304.contigs.RAST.CDS.2084 or ERR1022304.contigs.RAST.CDS.1116 or ERR1022304.contigs.RAST.CDS.1545 or ERR1022304.contigs.RAST.CDS.984) and unknown gene and (ERR1022304.contigs.RAST.CDS.465 or ERR1022304.contigs.RAST.CDS.1634 or ERR1022304.contigs.RAST.CDS.1085) and ERR1022304.contigs.RAST.CDS.977 and ERR1022304.contigs.RAST.CDS.2239 and ERR1022304.contigs.RAST.CDS.298 and unknown gene and ERR1022304.contigs.RAST.CDS.574 and ERR1022304.contigs.RAST.CDS.2308 | -
Protein biosynthesis | => Protein biosynthesis | cytosol | - | ERR1022304.contigs.RAST.CDS.1816 and ERR1022304.contigs.RAST.CDS.2270 and ERR1022304.contigs.RAST.CDS.684 and ERR1022304.contigs.RAST.CDS.779 and ERR1022304.contigs.RAST.CDS.2527 and ERR1022304.contigs.RAST.CDS.746 and ERR1022304.contigs.RAST.CDS.2169 and ERR1022304.contigs.RAST.CDS.928 and ERR1022304.contigs.RAST.CDS.1050 and ERR1022304.contigs.RAST.CDS.785 and unknown genes and ERR1022304.contigs.RAST.CDS.891 and ERR1022304.contigs.RAST.CDS.787 and ERR1022304.contigs.RAST.CDS.1797 and unknown gene and ERR1022304.contigs.RAST.CDS.2783 and ERR1022304.contigs.RAST.CDS.780 and ERR1022304.contigs.RAST.CDS.774 and ERR1022304.contigs.RAST.CDS.795 and ERR1022304.contigs.RAST.CDS.788 and ERR1022304.contigs.RAST.CDS.409 and ERR1022304.contigs.RAST.CDS.2549 and ERR1022304.contigs.RAST.CDS.796 and ERR1022304.contigs.RAST.CDS.243 and ERR1022304.contigs.RAST.CDS.1936 and ERR1022304.contigs.RAST.CDS.747 and ERR1022304.contigs.RAST.CDS.938 and ERR1022304.contigs.RAST.CDS.783 and ERR1022304.contigs.RAST.CDS.1124 and ERR1022304.contigs.RAST.CDS.794 and ERR1022304.contigs.RAST.CDS.1428 and ERR1022304.contigs.RAST.CDS.2322 and ERR1022304.contigs.RAST.CDS.2310 and ERR1022304.contigs.RAST.CDS.491 and ERR1022304.contigs.RAST.CDS.1054 and ERR1022304.contigs.RAST.CDS.1125 and ERR1022304.contigs.RAST.CDS.784 and ERR1022304.contigs.RAST.CDS.789 and ERR1022304.contigs.RAST.CDS.341 and ERR1022304.contigs.RAST.CDS.2825 and ERR1022304.contigs.RAST.CDS.2271 and (ERR1022304.contigs.RAST.CDS.2691 or ERR1022304.contigs.RAST.CDS.2754) and ERR1022304.contigs.RAST.CDS.777 and ERR1022304.contigs.RAST.CDS.775 and ERR1022304.contigs.RAST.CDS.541 and ERR1022304.contigs.RAST.CDS.1280 and ERR1022304.contigs.RAST.CDS.683 and ERR1022304.contigs.RAST.CDS.1935 and ERR1022304.contigs.RAST.CDS.1409 and ERR1022304.contigs.RAST.CDS.773 and ERR1022304.contigs.RAST.CDS.799 and ERR1022304.contigs.RAST.CDS.781 and ERR1022304.contigs.RAST.CDS.771 and ERR1022304.contigs.RAST.CDS.776 and ERR1022304.contigs.RAST.CDS.2840 and ERR1022304.contigs.RAST.CDS.1787 and ERR1022304.contigs.RAST.CDS.760 and ERR1022304.contigs.RAST.CDS.772 and ERR1022304.contigs.RAST.CDS.408 and ERR1022304.contigs.RAST.CDS.782 and unknown gene and ERR1022304.contigs.RAST.CDS.1795 and ERR1022304.contigs.RAST.CDS.2781 and ERR1022304.contigs.RAST.CDS.342 and ERR1022304.contigs.RAST.CDS.770 and ERR1022304.contigs.RAST.CDS.769 and unknown gene and ERR1022304.contigs.RAST.CDS.797 and ERR1022304.contigs.RAST.CDS.778 and ERR1022304.contigs.RAST.CDS.2103 and ERR1022304.contigs.RAST.CDS.1058 and ERR1022304.contigs.RAST.CDS.1775 and ERR1022304.contigs.RAST.CDS.546 and ERR1022304.contigs.RAST.CDS.786 and unknown gene and ERR1022304.contigs.RAST.CDS.2065 | -
RNA transcription | => RNA transcription | cytosol | - | ERR1022304.contigs.RAST.CDS.1122 and unknown gene and ERR1022304.contigs.RAST.CDS.2833 and ERR1022304.contigs.RAST.CDS.2555 and unknown gene and ERR1022304.contigs.RAST.CDS.798 and (ERR1022304.contigs.RAST.CDS.256 or ERR1022304.contigs.RAST.CDS.466) and ERR1022304.contigs.RAST.CDS.495 and ERR1022304.contigs.RAST.CDS.1121 and unknown gene and ERR1022304.contigs.RAST.CDS.2311 and ERR1022304.contigs.RAST.CDS.1778 and ERR1022304.contigs.RAST.CDS.543 | -
Boundary reactions, cytosol, leaves the system: 2-(Hydroxymethyl)phenol; 4-Hydroxy-benzyl alcohol; 5-deoxyribose; 5-Methylthio-D-ribose; Hydroquinone.
Boundary reactions, cytosol, both ways: 4,5-dihydroxy-2,3-pentanedione; Produced biomass; Peptidoglycan polymer (n-1 subunits).
Boundary reactions, extracellular space, both ways: meso-2,6-Diaminoheptanedioate; 4-Aminobenzoate; protein-linked serine or threonine residue (O-glycosylation site); T antigen (core 1); Tn antigen; Acetate; Acetaldehyde; N-acetyl-D-galactosamine; N-acetyl-D-glucosamine; N-acetylneuraminate; Adenine; Adenosylcobalamin; L-alanine; L-alanyl-L-aspartate; L-alanyl-L-glutamine; L-alanyl-L-glutamate; L-alanylglycine; L-alanyl-L-histidine; L-alanyl-L-leucine; L-alanyl-L-threonine; L-arabinose; Arbutin; L-arginine; L-asparagine; L-aspartate; Biotin; calcium(2+); Cadmium; L-cysteinylglycine; Chloride; Carbon dioxide; Co2+; Core 2; Core 3; Core 4; Core 5; Core 6; Core 7; Core 8; chromate; Cu2+; L-cysteine; 2-deoxy-D-ribose; disialyl-T antigen; Ethanol; F1alpha; Fe2+; Fe3+; Folate; Formate; D-Fructose; Fumarate; D-Galactose; galactitol; D-Glucosamine; D-glucose; L-glutamine; L-glutamate; Glycine; Glycyl-L-asparagine; Glycyl-L-aspartate; glycine betaine; Glycerol; Gly-Cys; Glycyl-L-glutamine; Glycyl-L-glutamate; Glycylleucine; Glycyl-L-methionine; Glycylphenylalanine; Glycylproline; Glycyl-L-tyrosine; GlcNAc-alpha-1,4-Core 1; GlcNAc-alpha-1,4-Core 2; Guanine; proton; Hydrogen; Water; Hg2+; L-histidine; L-isoleucine; potassium; D-lactate; L-lactate; Lactose; L-leucine; L-lysine; Maltose; Maltohexaose; maltotriose; D-Mannose; mannotriose (beta-1,4); L-methionine; L-methionyl-L-alanine; magnesium; Mn2+; D-Mannitol; Menaquinone 7; Menaquinone 8; Sodium; Nicotinate; Ammonium; O2; Lead; L-phenylalanine; Protoheme; hydrogenphosphate; (R)-Pantothenate; L-proline; Putrescine; Pyridoxamine; Pyridoxine; D-ribose; Riboflavin; sialyl-T antigen; sialyl-Tn antigen; Salicin; D-glucitol; L-serine; sulfate; Spermidine; Succinate; Sucrose; Thiamin; L-threonine; Trehalose; L-tryptophan; L-tyrosine; uracil; L-valine; Xanthine; aldehydo-D-xylose; Zinc.

Genes: ERR1022304.contigs.RAST.CDS.2529, ERR1022304.contigs.RAST.CDS.976, ERR1022304.contigs.RAST.CDS.25, ERR1022304.contigs.RAST.CDS.1796, ERR1022304.contigs.RAST.CDS.2835, ERR1022304.contigs.RAST.CDS.2302, ERR1022304.contigs.RAST.CDS.877, ERR1022304.contigs.RAST.CDS.2157, ERR1022304.contigs.RAST.CDS.599, ERR1022304.contigs.RAST.CDS.606, ERR1022304.contigs.RAST.CDS.2307, ERR1022304.contigs.RAST.CDS.496, ERR1022304.contigs.RAST.CDS.2836, ERR1022304.contigs.RAST.CDS.2304, ERR1022304.contigs.RAST.CDS.879, ERR1022304.contigs.RAST.CDS.2067, ERR1022304.contigs.RAST.CDS.1410, ERR1022304.contigs.RAST.CDS.1781, ERR1022304.contigs.RAST.CDS.1533, ERR1022304.contigs.RAST.CDS.391, ERR1022304.contigs.RAST.CDS.1624, ERR1022304.contigs.RAST.CDS.2621, ERR1022304.contigs.RAST.CDS.2084, ERR1022304.contigs.RAST.CDS.1116, ERR1022304.contigs.RAST.CDS.1545, ERR1022304.contigs.RAST.CDS.984, ERR1022304.contigs.RAST.CDS.465, ERR1022304.contigs.RAST.CDS.1634, ERR1022304.contigs.RAST.CDS.1085, ERR1022304.contigs.RAST.CDS.977, ERR1022304.contigs.RAST.CDS.2239, ERR1022304.contigs.RAST.CDS.298, ERR1022304.contigs.RAST.CDS.574, ERR1022304.contigs.RAST.CDS.2308, ERR1022304.contigs.RAST.CDS.1816, ERR1022304.contigs.RAST.CDS.2270, ERR1022304.contigs.RAST.CDS.684, ERR1022304.contigs.RAST.CDS.779, ERR1022304.contigs.RAST.CDS.2527, ERR1022304.contigs.RAST.CDS.746, ERR1022304.contigs.RAST.CDS.2169, ERR1022304.contigs.RAST.CDS.928, ERR1022304.contigs.RAST.CDS.1050, ERR1022304.contigs.RAST.CDS.785, ERR1022304.contigs.RAST.CDS.891, ERR1022304.contigs.RAST.CDS.787, ERR1022304.contigs.RAST.CDS.1797, ERR1022304.contigs.RAST.CDS.2783, ERR1022304.contigs.RAST.CDS.780, ERR1022304.contigs.RAST.CDS.774, ERR1022304.contigs.RAST.CDS.795, ERR1022304.contigs.RAST.CDS.788, ERR1022304.contigs.RAST.CDS.409, ERR1022304.contigs.RAST.CDS.2549, ERR1022304.contigs.RAST.CDS.796, ERR1022304.contigs.RAST.CDS.243, ERR1022304.contigs.RAST.CDS.1936, ERR1022304.contigs.RAST.CDS.747, ERR1022304.contigs.RAST.CDS.938, ERR1022304.contigs.RAST.CDS.783, ERR1022304.contigs.RAST.CDS.1124, ERR1022304.contigs.RAST.CDS.794, ERR1022304.contigs.RAST.CDS.1428, ERR1022304.contigs.RAST.CDS.2322, ERR1022304.contigs.RAST.CDS.2310, ERR1022304.contigs.RAST.CDS.491, ERR1022304.contigs.RAST.CDS.1054, ERR1022304.contigs.RAST.CDS.1125, ERR1022304.contigs.RAST.CDS.784, ERR1022304.contigs.RAST.CDS.789, ERR1022304.contigs.RAST.CDS.341, ERR1022304.contigs.RAST.CDS.2825, ERR1022304.contigs.RAST.CDS.2271, ERR1022304.contigs.RAST.CDS.2691, ERR1022304.contigs.RAST.CDS.2754, ERR1022304.contigs.RAST.CDS.777, ERR1022304.contigs.RAST.CDS.775, ERR1022304.contigs.RAST.CDS.541, ERR1022304.contigs.RAST.CDS.1280, ERR1022304.contigs.RAST.CDS.683, ERR1022304.contigs.RAST.CDS.1935, ERR1022304.contigs.RAST.CDS.1409, ERR1022304.contigs.RAST.CDS.773, ERR1022304.contigs.RAST.CDS.799, ERR1022304.contigs.RAST.CDS.781, ERR1022304.contigs.RAST.CDS.771, ERR1022304.contigs.RAST.CDS.776, ERR1022304.contigs.RAST.CDS.2840, ERR1022304.contigs.RAST.CDS.1787, ERR1022304.contigs.RAST.CDS.760, ERR1022304.contigs.RAST.CDS.772, ERR1022304.contigs.RAST.CDS.408, ERR1022304.contigs.RAST.CDS.782, ERR1022304.contigs.RAST.CDS.1795, ERR1022304.contigs.RAST.CDS.2781, ERR1022304.contigs.RAST.CDS.342, ERR1022304.contigs.RAST.CDS.770, ERR1022304.contigs.RAST.CDS.769, ERR1022304.contigs.RAST.CDS.797, ERR1022304.contigs.RAST.CDS.778, ERR1022304.contigs.RAST.CDS.2103, ERR1022304.contigs.RAST.CDS.1058, ERR1022304.contigs.RAST.CDS.1775, ERR1022304.contigs.RAST.CDS.546, ERR1022304.contigs.RAST.CDS.786, ERR1022304.contigs.RAST.CDS.2065, ERR1022304.contigs.RAST.CDS.1122, ERR1022304.contigs.RAST.CDS.2833, ERR1022304.contigs.RAST.CDS.2555, ERR1022304.contigs.RAST.CDS.798, ERR1022304.contigs.RAST.CDS.256, ERR1022304.contigs.RAST.CDS.466, ERR1022304.contigs.RAST.CDS.495, ERR1022304.contigs.RAST.CDS.1121, ERR1022304.contigs.RAST.CDS.2311, ERR1022304.contigs.RAST.CDS.1778, ERR1022304.contigs.RAST.CDS.543

Subsystem: Exchange/demand reaction